Alanine, aspartate and glutamate metabolism in an organism or community that the file does not name
Subsystem of GFM_MEintmetabat11576_SEED_model (celawson87/reverseEcology), a genome-scale metabolic model of an organism or community that the file does not name. It holds 6 reactions and 6 genes.
The model file names no subsystems; reactions are grouped by the subsystem or pathway that their identifiers have in BiGG, VMH, KEGG or MetaCyc, so a group may be only a fragment of its pathway.

- H2O + NAD + L-Alanine <-> H+ + Pyruvate + NH3 + NADH in the cytosol_0. L-Alanine:NAD+ oxidoreductase (deaminating) (EC 1.4.1.1), encoded by kb|g.236129.CDS.1127.
- ATP + NH3 + L-Glutamate -> H+ + Phosphate + L-Glutamine + ADP in the cytosol_0. L-Glutamate:ammonia ligase (ADP-forming) (EC 6.3.1.2), encoded by kb|g.236129.CDS.823.
- D-fructose-6-phosphate + L-Glutamine <-> L-Glutamate + D-Glucosamine phosphate in the cytosol_0. L-Glutamine:D-fructose-6-phosphate aminotransferase (hexose (EC 2.6.1.16), encoded by kb|g.236129.CDS.381.
- L-Aspartate + 2-Oxoglutarate <-> Oxaloacetate + L-Glutamate in the cytosol_0. L-Aspartate:2-oxoglutarate aminotransferase (EC 2.6.1.1), encoded by kb|g.236129.CDS.869 or kb|g.236129.CDS.323.
- NADP + H2O + L-Glutamate <-> H+ + NH3 + 2-Oxoglutarate + NADPH in the cytosol_0. L-Glutamate:NADP+ oxidoreductase (deaminating) (EC 1.4.1.4), encoded by kb|g.236129.CDS.725.
- H2O + NAD + L-Glutamate <-> H+ + NH3 + NADH + 2-Oxoglutarate in the cytosol_0. L-Glutamate:NAD+ oxidoreductase (deaminating) (EC 1.4.1.4), encoded by kb|g.236129.CDS.725.

Genes: kb|g.236129.CDS.823, kb|g.236129.CDS.381, kb|g.236129.CDS.869, kb|g.236129.CDS.323, kb|g.236129.CDS.725, kb|g.236129.CDS.1127